One subsystem of Limosilactobacillus_ingluviei_MAG_01_testmultiplegenomes (TheMEMOLab/SalmonMicrobialGenomeAtlas_SMGA), a genome-scale metabolic model of Limosilactobacillus ingluviei: 10 reactions and 15 genes.
The model file names no subsystems; reactions are grouped by the subsystem or pathway that their identifiers have in BiGG, VMH, KEGG or MetaCyc, so a group may be only a fragment of its pathway.

- D-Glycerate 2-phosphate <-> H2O + Phosphoenolpyruvate in the cytosol. 2 phospho D glycerate hydro lyase phosphoenolpyruvate forming (EC 4.2.1.11), encoded by Limosilactobacillus_ingluviei_MAG_01__testmultiplegenomes.RAST.CDS.253.
- H+ + ADP + Phosphoenolpyruvate -> ATP + Pyruvate in the cytosol. ATP pyruvate 2 O phosphotransferase (EC 2.7.1.40), encoded by Limosilactobacillus_ingluviei_MAG_01__testmultiplegenomes.RAST.CDS.509.
- NAD+ + L-Lactate <-> H+ + NADH + Pyruvate in the cytosol. S Lactate NAD plus oxidoreductase (EC 1.1.1.27), encoded by Limosilactobacillus_ingluviei_MAG_01__testmultiplegenomes.RAST.CDS.549 or Limosilactobacillus_ingluviei_MAG_01__testmultiplegenomes.RAST.CDS.181 or Limosilactobacillus_ingluviei_MAG_01__testmultiplegenomes.RAST.CDS.737.
- NAD+ + Ethanol <-> H+ + NADH + Acetaldehyde in the cytosol. ethanol NAD plus oxidoreductase (EC 1.1.1.1, 1.1.1.71), encoded by Limosilactobacillus_ingluviei_MAG_01__testmultiplegenomes.RAST.CDS.364 or Limosilactobacillus_ingluviei_MAG_01__testmultiplegenomes.RAST.CDS.1193.
- D-Glucose 1-phosphate <-> D-Glucose 6-phosphate in the cytosol. alpha D Glucose 1 phosphate 1 6 phosphomutase (EC 5.4.2.2, 5.4.2.5), encoded by Limosilactobacillus_ingluviei_MAG_01__testmultiplegenomes.RAST.CDS.906.
- Glyceraldehyde 3-phosphate <-> Dihydroxyacetone phosphate in the cytosol. D glyceraldehyde 3 phosphate aldose ketose isomerase (EC 5.3.1.1), encoded by Limosilactobacillus_ingluviei_MAG_01__testmultiplegenomes.RAST.CDS.612 or Limosilactobacillus_ingluviei_MAG_01__testmultiplegenomes.RAST.CDS.248.
- Phosphate + NAD+ + Glyceraldehyde 3-phosphate <-> H+ + NADH + 3-Phospho-D-glyceroyl phosphate in the cytosol. D glyceraldehyde 3 phosphate NAD plus oxidoreductase phosphorylating (EC 1.2.1.12, 1.2.1.59), encoded by Limosilactobacillus_ingluviei_MAG_01__testmultiplegenomes.RAST.CDS.245.
- ATP + 3-Phospho-D-glycerate <-> ADP + 3-Phospho-D-glyceroyl phosphate in the cytosol. ATP 3 phospho D glycerate 1 phosphotransferase (EC 2.7.2.3), encoded by Limosilactobacillus_ingluviei_MAG_01__testmultiplegenomes.RAST.CDS.246.
- D-Glycerate 2-phosphate <-> 3-Phospho-D-glycerate in the cytosol. 2 Phospho D glycerate 2 3 phosphomutase (EC 5.4.2.1, 5.4.2.11, 5.4.2.12), encoded by Limosilactobacillus_ingluviei_MAG_01__testmultiplegenomes.RAST.CDS.378 or Limosilactobacillus_ingluviei_MAG_01__testmultiplegenomes.RAST.CDS.992.
- Beta D glucose 6 phosphate <-> D-Fructose 6-phosphate in the cytosol. beta D Glucose 6 phosphate ketol isomerase (EC 5.3.1.9), encoded by Limosilactobacillus_ingluviei_MAG_01__testmultiplegenomes.RAST.CDS.914.

Subsystem: Glycolysis / Gluconeogenesis